A KEGG organism pathway
Organism: Yersinia enterocolitica (type O:5) YE53/03 (Prokaryotes > Bacteria > Enterobacteria > Yersinia)
Derived from the reference map by orthology, which does not show that the pathway is active here.

Reaction sequence 1:
(1) Phosphoenolpyruvate + D-Erythrose 4-phosphate => 2-Dehydro-3-deoxy-D-arabino-heptonate 7-phosphate. Phosphoenolpyruvate + D-Erythrose 4-phosphate + H2O <=> 2-Dehydro-3-deoxy-D-arabino-heptonate 7-phosphate + Orthophosphate (R01826, EC 2.5.1.54). Catalysed by 3-deoxy-7-phosphoheptulonate synthase: aroH (YE5303_20211), aroF (YE5303_24601), aroG (YE5303_33521).
(2) 2-Dehydro-3-deoxy-D-arabino-heptonate 7-phosphate => 3-Dehydroquinate. 2-Dehydro-3-deoxy-D-arabino-heptonate 7-phosphate <=> 3-Dehydroquinate + Orthophosphate (R03083, EC 4.2.3.4). Catalysed by 3-dehydroquinate synthase: aroB (YE5303_38071).
(3) 3-Dehydroquinate <=> 3-Dehydroshikimate. 3-Dehydroquinate <=> 3-Dehydroshikimate + H2O (R03084, EC 4.2.1.10). Catalysed by 3-dehydroquinate dehydratase II: aroQ (YE5303_01181).
(4) 3-Dehydroshikimate <=> Shikimate. Shikimate + NADP+ <=> 3-Dehydroshikimate + NADPH + H+ (R02413, EC 1.1.1.25). Catalysed by shikimate dehydrogenase: YE5303_14841, aroE (YE5303_37181).
(5) Shikimate => Shikimate 3-phosphate. ATP + Shikimate <=> ADP + Shikimate 3-phosphate (R02412, EC 2.7.1.71). Catalysed by shikimate kinase: aroL (YE5303_36461), aroK (YE5303_38081).
(6) Shikimate 3-phosphate <=> 5-O-(1-Carboxyvinyl)-3-phosphoshikimate. Phosphoenolpyruvate + Shikimate 3-phosphate <=> Orthophosphate + 5-O-(1-Carboxyvinyl)-3-phosphoshikimate (R03460, EC 2.5.1.19). Catalysed by 3-phosphoshikimate 1-carboxyvinyltransferase: aroA (YE5303_13771).
(7) 5-O-(1-Carboxyvinyl)-3-phosphoshikimate => Chorismate. 5-O-(1-Carboxyvinyl)-3-phosphoshikimate <=> Chorismate + Orthophosphate (R01714, EC 4.2.3.5). Catalysed by chorismate synthase: aroC (YE5303_10751).

Reaction sequence 2:
(1) Chorismate => Anthranilate. Chorismate + Ammonia <=> Anthranilate + Pyruvate + H2O (R00985, EC 4.1.3.27). Catalysed by anthranilate synthase component I: trpE (YE5303_18031); anthranilate synthase component II: trpG (YE5303_18021). Alternatively: Chorismate + L-Glutamine <=> Anthranilate + Pyruvate + L-Glutamate (R00986, EC 4.1.3.27). Catalysed by anthranilate synthase component I: trpE; anthranilate synthase component II: trpG.
(2) Anthranilate <=> N-(5-Phospho-D-ribosyl)anthranilate. N-(5-Phospho-D-ribosyl)anthranilate + Diphosphate <=> Anthranilate + 5-Phospho-alpha-D-ribose 1-diphosphate (R01073, EC 2.4.2.18). Catalysed by anthranilate phosphoribosyltransferase: trpD (YE5303_18011).
(3) N-(5-Phospho-D-ribosyl)anthranilate <=> 1-(2-Carboxyphenylamino)-1-deoxy-D-ribulose 5-phosphate (R03509, EC 5.3.1.24). Catalysed by indole-3-glycerol phosphate synthase / phosphoribosylanthranilate isomerase: trpC (YE5303_18001).
(4) 1-(2-Carboxyphenylamino)-1-deoxy-D-ribulose 5-phosphate <=> Indoleglycerol phosphate. 1-(2-Carboxyphenylamino)-1-deoxy-D-ribulose 5-phosphate <=> Indoleglycerol phosphate + CO2 + H2O (R03508, EC 4.1.1.48). Catalysed by indole-3-glycerol phosphate synthase / phosphoribosylanthranilate isomerase: trpC.
(5) Indoleglycerol phosphate <=> L-Tryptophan. L-Serine + Indoleglycerol phosphate <=> L-Tryptophan + D-Glyceraldehyde 3-phosphate + H2O (R02722, EC 4.2.1.20). Catalysed by tryptophan synthase alpha chain: trpA (YE5303_17981); tryptophan synthase beta chain: trpB (YE5303_17991).

Reaction sequence 3:
(1) Chorismate <=> Prephenate (R01715, EC 5.4.99.5). Catalysed by chorismate mutase / prephenate dehydratase: pheA (YE5303_24581); chorismate mutase / prephenate dehydrogenase: tyrA (YE5303_24591).
(2) Prephenate => Phenylpyruvate. Prephenate <=> Phenylpyruvate + H2O + CO2 (R01373, EC 4.2.1.51). Catalysed by chorismate mutase / prephenate dehydratase: pheA.
(3) Phenylpyruvate <=> L-Phenylalanine. L-Phenylalanine + 2-Oxoglutarate <=> Phenylpyruvate + L-Glutamate (R00694, EC 2.6.1.1, 2.6.1.57, 2.6.1.9). Catalysed by aspartate aminotransferase: aspC (YE5303_13991); histidinol-phosphate aminotransferase: hisC (YE5303_31991); aromatic-amino-acid transaminase: tyrB (YE5303_00891).

Reaction sequence 4:
(1) Chorismate <=> Prephenate. Reaction R01715 (pheA, tyrA), as in step 1 of reaction sequence 3.
(2) Prephenate <=> 3-(4-Hydroxyphenyl)pyruvate. Prephenate + NAD+ <=> 3-(4-Hydroxyphenyl)pyruvate + CO2 + NADH + H+ (R01728, EC 1.3.1.12). Catalysed by chorismate mutase / prephenate dehydrogenase: tyrA.
(3) 3-(4-Hydroxyphenyl)pyruvate <=> L-Tyrosine. L-Tyrosine + 2-Oxoglutarate <=> 3-(4-Hydroxyphenyl)pyruvate + L-Glutamate (R00734, EC 2.6.1.1, 2.6.1.57, 2.6.1.9). Catalysed by aspartate aminotransferase: aspC; histidinol-phosphate aminotransferase: hisC; aromatic-amino-acid transaminase: tyrB.

Further reactions:
- Prephenate => L-Arogenate. Oxaloacetate + L-Arogenate <=> L-Aspartate + Prephenate (R01731, EC 2.6.1.57). Catalysed by aromatic-amino-acid transaminase: tyrB.
- L-Arogenate => L-Phenylalanine. L-Arogenate <=> L-Phenylalanine + H2O + CO2 (R00691, EC 4.2.1.51). Catalysed by chorismate mutase / prephenate dehydratase: pheA.
- Indoleglycerol phosphate <=> Indole. Indoleglycerol phosphate <=> Indole + D-Glyceraldehyde 3-phosphate (R02340, EC 4.2.1.20). Catalysed by tryptophan synthase alpha chain: trpA; tryptophan synthase beta chain: trpB.
- Indole => L-Tryptophan. L-Serine + Indole <=> L-Tryptophan + H2O (R00674, EC 4.2.1.20). Catalysed by tryptophan synthase alpha chain: trpA; tryptophan synthase beta chain: trpB.

This pathway is Phenylalanine, tyrosine and tryptophan biosynthesis - Yersinia enterocolitica (type O:5) YE53/03.
KEGG pathway yee00400
Class: Metabolism > Amino acid metabolism

Modules complete in this genome:
- Shikimate pathway, phosphoenolpyruvate + erythrose-4P => chorismate (M00022)
- Tryptophan biosynthesis, chorismate => tryptophan (M00023)
- Phenylalanine biosynthesis, chorismate => phenylpyruvate => phenylalanine (M00024)
- Tyrosine biosynthesis, chorismate => HPP => tyrosine (M00025)
